One subsystem of blankName (kaist-sbml/BtaSBML2964), a genome-scale metabolic model of Homo sapiens: 239 reactions and 83 genes (part 1 of 2).

1. cholesterol,NADPH-hemoprotein reductase:oxygen oxidoreductase (7alpha-hydroxylating), EC 1.14.13.17
   cholesterol + H+ + NADPH + O2 -> 7alpha-hydroxycholesterol + H2O + NADP+  (endoplasmic reticulum)
   Genes: CYP7A1
   Evidence: PMID 1591235, 2106520, 7288293
   KEGG R01463; MetaNetX MNXR107010, MNXR124730

2. 7alpha-Hydroxycholesterol:NAD+ 3-oxidoreductase, EC 1.1.1.181
   7alpha-hydroxycholesterol + NAD+ -> 7alpha-hydroxycholest-4-en-3-one + H+ + NADH  (endoplasmic reticulum)
   Genes: HSD3B7
   Rhea 11897, 11896; KEGG R04263

3. Cholest-5-Ene-3Beta, 7Alpha-Diol:NAD+ 3-Oxidoreductase Bile Acid Biosynthesis, EC 1.1.1.181
   25-hydroxycholesterol + NADP+ <-> 7alpha-hydroxycholest-4-en-3-one + H+ + NADPH  (endoplasmic reticulum)
   Genes: HSD3B7
   Evidence: PMID 12679481
   MetaNetX MNXR105366

4. Cholest-5-ene-3beta,7alpha-diol:NAD+ 3-oxidoreductase, EC 1.1.1.181
   7alpha-hydroxycholesterol + NADP+ -> 7alpha-hydroxycholest-4-en-3-one + H+ + NADPH  (endoplasmic reticulum)
   Genes: HSD3B7
   Evidence: PMID 12679481
   KEGG R04264; MetaNetX MNXR105366, MNXR108768

5. 7alpha-Hydroxy-5beta-cholestan-3-one:NADP+ delta4-oxidoreductase, EC 1.3.1.3, 1.3.99.6
   7alpha,12alpha-dihydroxycholest-4-en-3-one + H+ + NADPH -> 7alpha,12alpha-dihydroxy-5beta-cholestan-3-one + NADP+  (cytosol)
   Genes: AKR1D1
   Evidence: PMID 7508385
   Rhea 46633, 46632; KEGG R04817; MetaNetX MNXR109138, MNXR124224

6. 3alpha,7alpha,12alpha-Trihydroxy-5beta-cholestane:NAD+ oxidoreductase (B-specific), EC 1.1.1.50
   7alpha,12alpha-dihydroxy-5beta-cholestan-3-one + H+ + NADH -> 5beta-cholestan-3alpha,7alpha,12alpha-triol + NAD+  (cytosol)
   Genes: AKR1C4
   Evidence: PMID 1591235, 3459552
   KEGG R04824; MetaNetX MNXR109142, MNXR95669

7. MAR01604, EC 1.14.13.15
   5beta-cholestan-3alpha,7alpha,12alpha-triol + H+ + NADPH + O2 -> 5beta-cholestane-3alpha,7alpha,12alpha,26-tetrol + H2O + NADP+  (cytosol)
   Genes: CYP27A1
   Evidence: PMID 1591235, 271969, 4026854, 7077149
   KEGG R04807; MetaNetX MNXR109131

8. MAR01608, EC 1.14.13.15
   5beta-cholestane-3alpha,7alpha,12alpha,26-tetrol + NAD+ -> 3alpha,7alpha,12alpha-trihydroxy-5beta-cholestan-26-al + H+ + NADH  (cytosol)
   Genes: CYP27A1
   Evidence: PMID 1591235, 6338006
   KEGG R03507; MetaNetX MNXR108216

9. 3alpha,7alpha,12alpha-Trihydroxy-5beta-cholestan-26-al:NAD+ 26-oxidoreductase, EC 1.14.13.15
   3alpha,7alpha,12alpha-trihydroxy-5beta-cholestan-26-al + H2O + NAD+ -> 3alpha,7alpha,12alpha-trihydroxy-5beta-cholestanate + 2 H+ + NADH  (cytosol)
   Genes: CYP27A1
   Evidence: PMID 1591235, 5723340, 5914340
   KEGG R03506; MetaNetX MNXR108215

10. 3alpha,7alpha,12alpha-trihydroxy-5beta-cholestanoate:CoA ligase (AMP-forming), EC 6.2.1.7
   3alpha,7alpha,12alpha-trihydroxy-5beta-cholestanate + ATP + CoA -> 25(R)THCA-CoA + AMP + PPi  (cytosol)
   Genes: SLC27A5 or SLC27A2
   Evidence: PMID 10479480, 10749848, 11980911
   KEGG R08733; MetaNetX MNXR112239

11. MAR03210
   H2O + NADP+ + 3alpha,7alpha,12alpha-trihydroxy-5beta-cholestan-27-al <-> 3alpha,7alpha,12alpha-trihydroxy-5beta-cholestanate + 2 H+ + NADPH  (cytosol)
   Evidence: PMID 9210654, 9660774
   MetaNetX MNXR103704

12. Aldehyde Dehydrogenase (NAD+), EC 1.2.1.3
   3alpha,7alpha,12alpha-trihydroxy-5beta-cholestanate + 2 H+ + NADH <-> H2O + NAD+ + 3alpha,7alpha,12alpha-trihydroxy-5beta-cholestan-27-al  (cytosol)
   Genes: ALDH3A1 or ALDH9A1
   Evidence: PMID 1591235

13. MAR03774
   5beta-cholestane-3alpha,7alpha,12alpha,27,27-pentaol <-> H2O + 3alpha,7alpha,12alpha-trihydroxy-5beta-cholestan-27-al  (cytosol)
   Evidence: PMID 9210654, 9660774
   MetaNetX MNXR103852

14. MAR01803, EC 1.14.13.15
   3alpha,7alpha,12alpha-trihydroxy-5beta-cholestan-26-al + H+ + NADH <-> 5beta-cholestane-3alpha,7alpha,12alpha,27-tetraol + NAD+  (cytosol)
   Genes: CYP27A1
   Evidence: PMID 9660774
   KEGG R03507; MetaNetX MNXR103703

15. MAR01804, EC 1.14.13.-
   5beta-cholestane-3alpha,7alpha,12alpha,27-tetraol + H+ + NADPH + O2 -> 5beta-cholestane-3alpha,7alpha,12alpha,27,27-pentaol + H2O + NADP+  (cytosol)
   Genes: CYP2E1 or CYP27A1
   Evidence: PMID 9210654, 9660774
   MetaNetX MNXR103851

16. MAR03766
   5beta-cholestane-3alpha,7alpha,12alpha,26-tetrol + H+ + NADPH + O2 -> 5beta-cholestane-3alpha,7alpha,12alpha,27,27-pentaol + H2O + NADP+  (cytosol)
   Evidence: PMID 9210654, 9660774
   MetaNetX MNXR103851

17. Quinine 3-Monooxygenase, EC 1.14.13.67
   5beta-cholestan-3alpha,7alpha,12alpha-triol + H+ + NADPH + O2 -> H2O + NADP+ + 5beta-cholestane-3alpha,7alpha,12alpha,25-tetrol  (cytosol)
   Evidence: PMID 10706592, 11454857, 9931427
   MetaNetX MNXR103541

18. Quinine 3-Monooxygenase, EC 1.14.13.67
   H+ + NADPH + O2 + 5beta-cholestane-3alpha,7alpha,12alpha,25-tetrol -> H2O + NADP+ + 5beta-cholestane-3alpha,7alpha,12alpha,23,25-pentol  (cytosol)
   Evidence: PMID 10706592, 11454857, 9931427
   MetaNetX MNXR103544

19. Quinine 3-Monooxygenase, EC 1.14.13.67
   H+ + NADPH + O2 + 5beta-cholestane-3alpha,7alpha,12alpha,25-tetrol -> H2O + NADP+ + 5beta-cholestane-3alpha,7alpha,12alpha,24r,25-pentol  (cytosol)
   Evidence: PMID 10706592, 11454857, 9931427
   MetaNetX MNXR103546

20. Quinine 3-Monooxygenase, EC 1.14.13.67
   H+ + NADPH + O2 + 5beta-cholestane-3alpha,7alpha,12alpha,25-tetrol -> H2O + NADP+ + 5beta-cholestane-3alpha,7alpha,12alpha,25,27-pentol  (cytosol)
   Evidence: PMID 10706592, 11454857, 9931427
   MetaNetX MNXR103547

21. 3alpha,7alpha,12alpha-Trihydroxy-5beta-cholestane:NADP+ oxidoreductase (B-specific), EC 1.1.1.50, 1.1.1.213
   7alpha,12alpha-dihydroxy-5beta-cholestan-3-one + H+ + NADPH -> 5beta-cholestan-3alpha,7alpha,12alpha-triol + NADP+  (cytosol)
   Genes: AKR1C1 or AKR1C3 or AKR1C4
   Evidence: PMID 1591235, 3459552
   KEGG R04825; MetaNetX MNXR105379, MNXR109143

22. MAR01605, EC 1.14.13.15
   5beta-cholestan-3alpha,7alpha,12alpha-triol + H+ + NADPH + O2 -> 5beta-cholestane-3alpha,7alpha,12alpha,26-tetrol + H2O + NADP+  (mitochondria)
   Genes: CYP27A1
   Evidence: PMID 1708392, 2019602, 9660774
   KEGG R04807; MetaNetX MNXR102264, MNXR109131

23. MAR01609, EC 1.14.13.15
   5beta-cholestane-3alpha,7alpha,12alpha,26-tetrol + NAD+ -> 3alpha,7alpha,12alpha-trihydroxy-5beta-cholestan-26-al + H+ + NADH  (mitochondria)
   Genes: CYP27A1
   KEGG R03507; MetaNetX MNXR102265

24. MAR01613, EC 1.14.13.15
   3alpha,7alpha,12alpha-trihydroxy-5beta-cholestan-26-al + NADH + O2 -> 3alpha,7alpha,12alpha-trihydroxy-5beta-cholestanate + H2O + NAD+  (mitochondria)
   Genes: CYP27A1

25. MAR03214
   3alpha,7alpha,12alpha-trihydroxy-5beta-cholestan-27-al + H2O + NADP+ <-> 3alpha,7alpha,12alpha-trihydroxy-5beta-cholestanate + 2 H+ + NADPH  (mitochondria)
   Genes: CYP27A1
   Evidence: PMID 9210654, 9660774

26. Aldehyde Dehydrogenase (NAD+), EC 1.2.1.3
   3alpha,7alpha,12alpha-trihydroxy-5beta-cholestanate + 2 H+ + NADH -> 3alpha,7alpha,12alpha-trihydroxy-5beta-cholestan-27-al + H2O + NAD+  (mitochondria)
   Genes: ALDH2 or ALDH1B1 or ALDH7A1
   Evidence: PMID 1591235

27. MAR01806, EC 1.14.13.15
   3alpha,7alpha,12alpha-trihydroxy-5beta-cholestan-27-al + H+ + NADH <-> 5beta-cholestane-3alpha,7alpha,12alpha,27-tetraol + NAD+  (mitochondria)
   Genes: CYP27A1
   Evidence: PMID 9660774
   KEGG R03507

28. MAR01802, EC 1.14.13.-
   5beta-cholestan-3alpha,7alpha,12alpha-triol + H+ + NADPH + O2 <-> 5beta-cholestane-3alpha,7alpha,12alpha,27-tetraol + H2O + NADP+  (mitochondria)
   Genes: CYP2E1 or CYP27A1
   Evidence: PMID 9660774, 9660774, 9210654
   KEGG R04807

29. MAR01805, EC 1.14.13.-
   5beta-cholestane-3alpha,7alpha,12alpha,27-tetraol + H+ + NADPH + O2 -> 5beta-cholestane-3alpha,7alpha,12alpha,27,27-pentaol + H2O + NADP+  (mitochondria)
   Genes: CYP2E1 or CYP27A1
   Evidence: PMID 9210654, 9660774
   MetaNetX MNXR103851

30. MAR01807, EC 1.14.13.15
   3alpha,7alpha,12alpha-trihydroxy-5beta-cholestan-27-al + H2O <-> 5beta-cholestane-3alpha,7alpha,12alpha,27,27-pentaol  (mitochondria)
   Genes: CYP27A1
   Evidence: PMID 9210654, 9660774
   MetaNetX MNXR103852

31. MAR03209, EC 1.14.13.67
   5beta-cholestane-3alpha,7alpha,12alpha,26-tetrol + NAD+ <-> 3alpha,7alpha,12alpha-trihydroxy-5beta-cholestan-27-al + H+ + NADH  (mitochondria)
   Genes: CYP27A1
   Evidence: PMID 9660774

32. MAR01614, EC 1.14.13.15
   3alpha,7alpha,12alpha-trihydroxy-5beta-cholestan-26-al + NADPH + O2 -> 3alpha,7alpha,12alpha-trihydroxy-5beta-cholestanate + H2O + NADP+  (mitochondria)
   Genes: CYP27A1
   Evidence: PMID 1708392, 9660774
   KEGG R08761; MetaNetX MNXR102266, MNXR124731

33. MAR01610, EC 1.14.13.15
   5beta-cholestane-3alpha,7alpha,12alpha,26-tetrol + NADP+ -> 3alpha,7alpha,12alpha-trihydroxy-5beta-cholestan-26-al + H+ + NADPH  (mitochondria)
   Genes: CYP27A1
   Evidence: PMID 1708392, 9660774
   MetaNetX MNXR124729, MNXR97377

34. MAR03768
   5beta-cholestane-3alpha,7alpha,12alpha,26-tetrol + H+ + NADPH + O2 -> 5beta-cholestane-3alpha,7alpha,12alpha,27,27-pentaol + H2O + NADP+  (mitochondria)
   Genes: CYP27A1
   Evidence: PMID 9210654, 9660774
   MetaNetX MNXR103851

35. 3alpha,7alpha,12alpha-trihydroxy-5beta-cholestanoate:CoA ligase (AMP-forming), EC 6.2.1.7
   3alpha,7alpha,12alpha-trihydroxy-5beta-cholestanate + ATP + CoA -> 25(R)THCA-CoA + AMP + PPi  (endoplasmic reticulum)
   Genes: SLC27A5 or SLC27A2
   Evidence: PMID 10198260, 3183523, 8301225
   KEGG R08733; MetaNetX MNXR105207, MNXR108978

36. Alpha-Methylacyl Coenzyme A Racemase, EC 5.1.99.4
   25(R)THCA-CoA -> 25(S)THCA-CoA  (endoplasmic reticulum)
   Genes: AMACR
   MetaNetX MNXR95799

37. 3alpha,7alpha,12alpha-trihydroxy-5beta-cholestanoate:CoA ligase (AMP-forming), EC 6.2.1.7
   3alpha,7alpha,12alpha-trihydroxy-5beta-cholestanate + ATP + CoA -> 25(R)THCA-CoA + AMP + PPi  (peroxisome)
   Genes: SLC27A5 or SLC27A2
   KEGG R08733; MetaNetX MNXR105207

38. 3alpha,7alpha,12alpha-trihydroxy-5beta-cholestan-26-oyl-CoA 25-epimerase, EC 5.1.99.4
   25(R)THCA-CoA -> 25(S)THCA-CoA  (peroxisome)
   Genes: AMACR
   Evidence: PMID 11864182, 11060344, 10709654, 11060344, 11060344
   KEGG R08734; MetaNetX MNXR112240

39. MAR01638, EC 1.3.3.6, 1.17.99.-
   25(S)THCA-CoA + FADH2 + O2 -> 3alpha,7alpha,12alpha-trihydroxy-5beta-cholest-24-enoyl-CoA + FAD + 2 H2O  (peroxisome)
   Genes: ACOX3 or ACOX1

40. (24R,25R)-3alpha,7alpha,12alpha,24-tetrahydroxy-5beta-cholestanoyl-CoA hydro-lyase [(24E)-3alpha,7alpha,12alpha-trihydroxy-5beta-cholest-24-enoyl-CoA-forming], EC 4.2.1.107
   3alpha,7alpha,12alpha-trihydroxy-5beta-cholest-24-enoyl-CoA + H2O -> (24R,25R)3alpha,7alpha,12alpha,24-tetrahydroxy-5beta-cholestanoyl-CoA  (peroxisome)
   Genes: ACAA1 and EHHADH and HSD17B4
   Evidence: PMID 8902629
   KEGG R04813; MetaNetX MNXR105377, MNXR109137

41. (24R,25R)-3alpha,7alpha,12alpha,24-tetrahydroxy-5beta-cholestanoyl-CoA:NAD+ oxidoreductase, EC 1.1.1.35, 1.1.1.211
   (24R,25R)3alpha,7alpha,12alpha,24-tetrahydroxy-5beta-cholestanoyl-CoA + NAD+ -> 3alpha,7alpha,12alpha-trihydroxy-5beta-24-oxocholestanoyl-CoA + H+ + NADH  (peroxisome)
   Genes: ACAA1 and EHHADH and HSD17B4
   Evidence: PMID 11330072
   KEGG R04812; MetaNetX MNXR105376, MNXR109136

42. 3alpha,7alpha,12alpha-trihydroxy-5beta-cholanoyl-CoA:propanoyl-CoA C-acyltransferase, EC 2.3.1.176, 2.3.1.16
   3alpha,7alpha,12alpha-trihydroxy-5beta-24-oxocholestanoyl-CoA + CoA -> choloyl-CoA + propanoyl-CoA  (peroxisome)
   Genes: ACAA1 or SCP2 or MYO5B
   Evidence: PMID 1121274, 11356164, 6378901
   KEGG R03719; MetaNetX MNXR104297, MNXR108369

43. choloyl-CoA hydrolase, EC 3.1.2.27
   choloyl-CoA + H2O -> cholate + CoA + H+  (peroxisome)
   Genes: ACOT8
   Evidence: PMID 11454857, 10944470, 10817395, 11673457
   Rhea 14542, 14541; KEGG R07296; MetaNetX MNXR103558, MNXR110971

44. Choloyl-CoA:glycine N-choloyltransferase, EC 2.3.1.65
   choloyl-CoA + taurine -> CoA + taurocholate  (peroxisome)
   Genes: BAAT
   Evidence: PMID 10884298, 12239217, 12543708, 15026425, 3741411, 6884990
   KEGG R03720; MetaNetX MNXR108370, MNXR96203

45. Bile Acid Coenzyme A: Amino Acid N-Acyltransferase, EC 2.3.1.65
   choloyl-CoA + glycine -> CoA + glycocholate  (peroxisome)
   Genes: BAAT
   MetaNetX MNXR96202

46. Hydroxysteroid (17-Beta) Dehydrogenase 4, EC 3.10.1.1
   3alpha,7alpha,12alpha-trihydroxy-5beta-cholest-24-enoyl-CoA + H+ + NADPH + O2 -> 3alpha,7alpha,12alpha-trihydroxy-5beta-24-oxocholestanoyl-CoA + H2O + NADP+  (peroxisome)
   Genes: HSD17B4
   MetaNetX MNXR100720

47. MAR01639, EC 1.3.3.6, 1.17.99.-
   25(S)THCA-CoA + O2 -> 3alpha,7alpha,12alpha-trihydroxy-5beta-cholest-24-enoyl-CoA + H2O2  (peroxisome)
   Genes: ACOX3 or ACOX1
   Evidence: PMID 11356170, 8943006
   MetaNetX MNXR105369, MNXR124225

48. 3alpha,7alpha,12alpha-trihydroxy-5beta-cholestan-26-oyl-CoA 25-epimerase, EC 5.1.99.4
   25(R)THCA-CoA -> 25(S)THCA-CoA  (mitochondria)
   Genes: AMACR
   Evidence: PMID 11864182, 11060344, 10709654, 11060344, 11060344
   KEGG R08734; MetaNetX MNXR112240

49. MAR01637, EC 1.3.3.6, 1.17.99.-
   25(S)THCA-CoA + O2 -> 3alpha,7alpha,12alpha-trihydroxy-5beta-cholest-24-enoyl-CoA + H2O2  (mitochondria)
   Genes: ACOX3 or ACOX1
   Evidence: PMID 10709654
   MetaNetX MNXR105369, MNXR124225

50. 3alpha,7alpha,12alpha-trihydroxy-5beta-cholanoyl-CoA:propanoyl-CoA C-acyltransferase, EC 2.3.1.176, 2.3.1.16
   3alpha,7alpha,12alpha-trihydroxy-5beta-24-oxocholestanoyl-CoA + CoA -> choloyl-CoA + propanoyl-CoA  (mitochondria)
   Genes: ACAA1 or SCP2 or MYO5B
   Evidence: PMID 1121274, 11356164, 6378901
   KEGG R03719; MetaNetX MNXR104297, MNXR108369

51. choloyl-CoA hydrolase, EC 3.1.2.27
   choloyl-CoA + H2O -> cholate + CoA + H+  (mitochondria)
   Genes: ACOT8
   Evidence: PMID 11454857, 10944470, 10817395, 11673457
   Rhea 14542, 14541; KEGG R07296; MetaNetX MNXR103558, MNXR110971

52. MAR03799, EC 3.1.2.2
   H2O + propanoyl-CoA -> CoA + H+ + propanoate  (mitochondria)
   Genes: ACOT7 or ACOT2 or BAAT or ACOT4
   Evidence: PMID 11013297, 11013297
   Rhea 40104, 40103; MetaNetX MNXR103712

53. Propionyl Coenzyme A C2-Trimethyltridecanoyltransferase, EC 2.3.1.154
   CoA + O2 + 25(R)DHCA-CoA <-> H2O + propanoyl-CoA + chenodeoxycholoyl-CoA  (mitochondria)
   Genes: SCP2
   Evidence: PMID 10706581

54. Palmitoyl Coenzyme A Hydrolase, EC 3.1.2.2
   H2O + chenodeoxycholoyl-CoA <-> CoA + H+ + Chenodeoxycholate  (mitochondria)
   Genes: ACOT7 or ACOT2
   Evidence: PMID 10817395, 10944470, 11454857, 11673457
   Rhea 31514, 31511; MetaNetX MNXR103559

55. MAR01659
   ATP [cytosol] + choloyl-CoA [cytosol] + H2O [cytosol] -> ADP [cytosol] + choloyl-CoA [peroxisome] + H+ [cytosol] + Pi [cytosol]
   Genes: IDH3G or PDZD4 or ABCD1 or SLC6A8 or PNCK or DUSP9 or SSR4 or SRPK3 or BCAP31 or PLXNB3 or L1CAM
   Evidence: PMID 18619829
   MetaNetX MNXR106313

56. choloyl-CoA hydrolase, EC 3.1.2.27
   choloyl-CoA + H2O -> cholate + CoA + H+  (cytosol)
   Genes: ACOT8
   Evidence: PMID 10884298
   Rhea 14542, 14541; KEGG R07296; MetaNetX MNXR103558, MNXR110971

57. MAR01830, EC 1.14.13.17
   cholate + H2O + NADP+ -> 3alpha,12alpha-dihydroxy-5beta-cholanate + H+ + NADPH + O2  (cytosol)
   Genes: CYP7A1
   Evidence: PMID 12393855, 11344576
   MetaNetX MNXR103610

58. MAR01832, EC 6.2.1.7
   3alpha,12alpha-dihydroxy-5beta-cholanate + ATP + CoA <-> AMP + deoxycholoyl-CoA + PPi  (cytosol)
   Genes: SLC27A5 or SLC27A2
   Evidence: PMID 6639941
   MetaNetX MNXR103707

59. MAR01835, EC 2.3.1.65
   CoA + H+ + taurodeoxycholate <-> deoxycholoyl-CoA + taurine  (cytosol)
   Genes: BAAT
   Evidence: PMID 11980911, 11980911, 10884298
   MetaNetX MNXR103561

60. MAR10069
   deoxycholoyl-CoA + glycine -> CoA + glycodeoxycholate  (cytosol)

61. Glycodeoxycholate amidohydrolase, EC 3.5.1.24
   3alpha,12alpha-dihydroxy-5beta-cholanate + glycine + H+ <-> glycodeoxycholate + H2O  (cytosol)
   KEGG R04486; MetaNetX MNXR108918

62. Glycodeoxycholic acid sulfotransferase, EC 2.8.2.14
   glycodeoxycholate + PAPS -> H+ + PAP + Glycodeoxycholic acid 3-sulfate  (cytosol)
   Genes: SULT2A1
   Evidence: PMID 16949895, 19131563, 25210150

63. 3'-Phosphoadenylylsulfate:taurolithocholate sulfotransferase, EC 2.8.2.14
   PAPS + taurolithocholate <-> H+ + PAP + sulfotaurolithocholate  (cytosol)
   Genes: SULT2A1
   KEGG R03987; MetaNetX MNXR108572

64. Choloyl-CoA:glycine N-choloyltransferase, EC 2.3.1.65
   choloyl-CoA + taurine -> CoA + taurocholate  (cytosol)
   Genes: BAAT
   Evidence: PMID 10884298, 12239217, 12543708, 15026425, 3741411, 6884990
   KEGG R03720; MetaNetX MNXR108370, MNXR96203

65. Taurocholic acid sulfotransferase, EC 2.8.2.14
   PAPS + taurocholate -> H+ + PAP + Taurocholic acid 3-sulfate  (cytosol)
   Genes: SULT2A1
   Evidence: PMID 16949895, 19131563, 25210150

66. 3alpha,7alpha-dihydroxy-5beta-cholanoyl-CoA:taurine N-choloyltransferase, EC 2.3.1.65
   chenodeoxycholoyl-CoA + taurine -> CoA + taurochenodeoxycholate  (cytosol)
   Genes: BAAT
   Evidence: PMID 12810727, 6884990
   KEGG R08745

67. Taurochenodeoxycholic acid 6alpha-hydroxylase, EC 1.14.13.97
   NADPH + O2 + taurochenodeoxycholate -> H2O + NADP+ + Taurohyocholic acid; N-(3alpha,6alpha,7alpha-Trihydroxy-5beta-cholan-24-oyl)taurine  (cytosol)
   Genes: CYP3A4
   Evidence: PMID 10216279, 17263554

68. Taurochenodeoxycholic acid sulfotransferase, EC 2.8.2.14
   PAPS + taurochenodeoxycholate -> H+ + PAP + Taurochenodeoxycholic acid 3-sulfate  (cytosol)
   Genes: SULT2A1
   Evidence: PMID 16949895, 19131563, 25210150

69. MAR01841, EC 6.2.1.-, 2.3.1.65
   AMP + H+ + PPi + taurolithocholate <-> ATP + lithocholate + taurine  (cytosol)
   Genes: BAAT
   Evidence: PMID 11980911, 11980911

70. lithocholate,[reduced NADPH---hemoprotein reductase]:oxygen oxidoreductase (6alpha-hydroxylating), EC 1.14.13.97
   2 H+ + lithocholate + NADPH + O2 -> H2O + hyodeoxycholate + NADP+  (cytosol)
   Genes: CYP3A4
   KEGG R07206; MetaNetX MNXR110894

71. UDP-Glucuronosyltransferase (UGT) cytosolic (hyodeoxycholic acid), EC 2.4.1.17
   hyodeoxycholate + UDP-glucuronate -> H+ + UDP + Hyodeoxycholic acid-6glucuronide, HDCA-6G  (cytosol)
   Genes: UGT2B4
   Evidence: PMID 10529008, 8244999, 23756265

72. MAR10121, EC 6.2.1.7
   ATP + CoA + hyodeoxycholate -> AMP + H+ + PPi + hyodeoxycholoyl-CoA  (cytosol)

73. MAR10122
   H2O + hyodeoxycholoyl-CoA -> CoA + hyodeoxycholate  (cytosol)

74. MAR10123
   taurine + hyodeoxycholoyl-CoA -> CoA + H+ + tauro-hyodeoxycholic acid  (cytosol)

75. MAR10124
   glycine + hyodeoxycholoyl-CoA -> CoA + H+ + glycohyodeoxycholic acid  (cytosol)

76. MAR01844, EC 6.2.1.-, 2.3.1.65
   AMP + glycolithocholate + H+ + PPi <-> ATP + glycine + lithocholate  (cytosol)
   Genes: BAAT
   Evidence: PMID 11980911, 11980911

77. Choloyl-CoA:glycine N-choloyltransferase, EC 2.3.1.65
   choloyl-CoA + glycine -> CoA + glycocholate  (cytosol)
   Genes: BAAT
   Evidence: PMID 10884298, 12239217, 12543708, 15026425, 3741411, 6884990
   KEGG R03718; MetaNetX MNXR108368, MNXR96202

78. Glycocholic acid sulfotransferase, EC 2.8.2.14
   glycocholate + PAPS -> H+ + PAP + Glycocholic acid 3-sulfate  (cytosol)
   Genes: SULT2A1
   Evidence: PMID 16949895, 19131563, 25210150

79. 3alpha,7alpha-dihydroxy-5beta-cholanoyl-CoA:glycine N-choloyltransferase, EC 2.3.1.65
   chenodeoxycholoyl-CoA + glycine -> CoA + glycochenodeoxycholate  (cytosol)
   Genes: BAAT
   Evidence: PMID 12810727, 6884990
   KEGG R08744; MetaNetX MNXR96206

80. Glycochenodeoxycholic acid sulfotransferase, EC 2.8.2.14
   glycochenodeoxycholate + PAPS -> H+ + PAP + Glycochenodeoxycholic acid 3-sulfate  (cytosol)
   Genes: SULT2A1
   Evidence: PMID 16949895, 19131563, 25210150

81. Formation of Glycoursodeoxycholate
   glycine + Ursodeoxycholyl Coenzyme A -> CoA + glycoursodeoxycholate  (cytosol)
   Genes: BAAT
   Evidence: PMID 11344576, 6631218

82. Transport of Bile Acid, Glycoursodeoxycholate, Active Transport
   ATP [cytosol] + glycoursodeoxycholate [cytosol] + H2O [cytosol] -> ADP [cytosol] + glycoursodeoxycholate [extracellular] + H+ [cytosol] + Pi [cytosol]
   Genes: ABCB11 or ABCC3 or ABCC11
   Evidence: PMID 19498215
   Rhea 50069, 50068

83. Glycoursodeoxycholic acid sulfotransferase, EC 2.8.2.14
   glycoursodeoxycholate + PAPS -> H+ + PAP + Glycoursodeoxycholic acid 3-sulfate  (cytosol)
   Genes: SULT2A1
   Evidence: PMID 16949895, 19131563, 25210150

84. MAR10108
   glycine + hyocholoyl-CoA -> CoA + H+ + glycohyocholic acid  (cytosol)
   Evidence: PMID 12810727, 6884990

85. MAR10114
   glycine + dehydrocholoyl-CoA -> CoA + H+ + glycodehydrocholic acid  (cytosol)
   Evidence: PMID 12810727, 6884990

86. MAR10131
   glycine + ursodeoxycholoyl-CoA -> CoA + glycoursodeoxycholate  (cytosol)

87. 3-dehydro-lithocholic acid formation, EC 1.14.13.97
   H+ + lithocholate + NADPH + O2 -> 2 H2O + NADP+ + 3-dehydro-Lithocholate  (cytosol)
   Genes: CYP3A4
   Evidence: PMID 15708356, 17263554

88. Lithocholic acid sulfotransferase, EC 2.8.2.14
   lithocholate + PAPS -> H+ + PAP + Lithocholic acid 3-sulfate  (cytosol)
   Genes: SULT2A1
   Evidence: PMID 16949895, 19131563, 25210150

89. hypotaurine:NAD+ oxidoreductase, EC 1.8.1.3
   H+ + NADH + taurine -> H2O + hypotaurine + NAD+  (cytosol)
   Evidence: PMID 13979247, 16680556, 7295801
   Rhea 17388, 17385; KEGG R01681; MetaNetX MNXR105333, MNXR107116 Closed in the default model.

90. MAR08759
   2 hypotaurine + O2 -> 2 taurine  (cytosol)
   MetaNetX MNXR100764 Closed in the default model.

91. Formation of Tauroursodeoxycholate
   taurine + Ursodeoxycholyl Coenzyme A -> CoA + tauroursodeoxycholate  (cytosol)
   Genes: BAAT
   Evidence: PMID 11344576, 6631218

92. Transport of Bile Acid, Tauroursodeoxycholate, Active Transport
   ATP [cytosol] + H2O [cytosol] + tauroursodeoxycholate [cytosol] -> ADP [cytosol] + H+ [cytosol] + Pi [cytosol] + tauroursodeoxycholate [extracellular]
   Genes: ABCB11 or ABCC3 or ABCC11
   Evidence: PMID 19498215
   Rhea 50073, 50072

93. Tauroursodeoxycholic acid sulfotransferase, EC 2.8.2.14
   PAPS + tauroursodeoxycholate -> H+ + PAP + Tauroursodeoxycholic acid 3-sulfate  (cytosol)
   Genes: SULT2A1
   Evidence: PMID 16949895, 19131563, 25210150

94. MAR10093
   taurine + alpha-muricholoyl-CoA -> CoA + H+ + tauro-alpha-muricholic acid  (cytosol)
   Evidence: PMID 12810727, 6884990

95. MAR10096
   taurine + beta-muricholoyl-CoA -> CoA + H+ + tauro-beta-muricholic acid  (cytosol)
   Evidence: PMID 12810727, 6884990

96. MAR10099
   taurine + omega-muricholoyl-CoA -> CoA + H+ + tauro-omega-muricholic acid  (cytosol)
   Evidence: PMID 12810727, 6884990

97. MAR10107
   taurine + hyocholoyl-CoA -> CoA + H+ + taurohyocholic acid  (cytosol)
   Evidence: PMID 12810727, 6884990

98. MAR10113
   taurine + dehydrocholoyl-CoA -> CoA + H+ + taurodehydrocholic acid  (cytosol)
   Evidence: PMID 12810727, 6884990

99. MAR10130
   taurine + ursodeoxycholoyl-CoA -> CoA + tauroursodeoxycholate  (cytosol)

100. 3-dehydro-deoxycholic acid formation, EC 1.14.13.97
   3alpha,12alpha-dihydroxy-5beta-cholanate + H+ + NADPH + O2 -> 2 H2O + NADP+ + 3-dehydro-Deoxycholate  (cytosol)
   Genes: CYP3A4
   Evidence: PMID 15708356, 17263554

101. Deoxycholic acid sulfotransferase, EC 2.8.2.14
   3alpha,12alpha-dihydroxy-5beta-cholanate + PAPS -> H+ + PAP + Deoxycholic acid 3-sulfate  (cytosol)
   Genes: SULT2A1
   Evidence: PMID 16949895, 19131563, 25210150

102. 3-dehydrocholic acid formation, EC 1.14.13.97
   cholate + H+ + NADPH + O2 -> 2 H2O + NADP+ + 3-Dehydrocholic acid; 3oxo-7alpha,12alpha-Dihydroxy-5beta-cholan-24-oic acid  (cytosol)
   Genes: CYP3A4
   Evidence: PMID 15708356, 17263554

103. Cholic acid sulfotransferase, EC 2.8.2.14
   cholate + PAPS -> H+ + PAP + Cholic acid 3-sulfate  (cytosol)
   Genes: SULT2A1
   Evidence: PMID 16949895, 19131563, 25210150

104. MAR01682, EC 1.14.13.15
   5beta-cholestane-3alpha,7alpha-diol + H+ + NADPH + O2 -> 5beta-cholestane-3alpha,7alpha,26-triol + H2O + NADP+  (mitochondria)
   Genes: CYP27A1
   Evidence: PMID 1708392, 2019602, 9660774
   MetaNetX MNXR124746

105. MAR01685, EC 1.14.13.15
   5beta-cholestane-3alpha,7alpha,26-triol + NADP+ -> 3alpha,7alpha-dihydroxy-5beta-cholestan-26-al + H+ + NADPH  (mitochondria)
   Genes: CYP27A1
   Evidence: PMID 1708392, 9660774
   MetaNetX MNXR124750

106. MAR01693, EC 1.14.13.15
   3alpha,7alpha-dihydroxy-5beta-cholestan-26-al + NADPH + O2 -> 3alpha,7alpha-dihydroxy-5beta-cholestanate + H2O + NADP+  (mitochondria)
   Genes: CYP27A1
   Evidence: PMID 1708392, 9660774
   KEGG R08760; MetaNetX MNXR105423, MNXR124749

107. MAR02891, EC 1.14.13.67
   3alpha,7alpha-dihydroxy-5beta-cholestan-26-al + H2O + NADP+ <-> 3alpha,7alpha-dihydroxy-5beta-cholestanate + 2 H+ + NADPH  (mitochondria)
   Genes: CYP27A1
   Evidence: PMID 9660774
   MetaNetX MNXR103542

108. MAR02885, EC 1.5.3.11
   5beta-cholestane-3alpha,7alpha,26-triol + NAD+ <-> 3alpha,7alpha-dihydroxy-5beta-cholestan-26-al + H+ + NADH  (mitochondria)
   Genes: CYP27A1
   Evidence: PMID 9660774

109. 5-Beta-Cytochrome P450, Family 27, Subfamily A, Polypeptide 1, EC 1.14.13.15
   5beta-cholestane-3alpha,7alpha,26-triol + H+ + NADPH + O2 -> 3alpha,7alpha-dihydroxy-5beta-cholestan-26-al + 2 H2O + NADP+  (mitochondria)
   Genes: CYP27A1
   MetaNetX MNXR102269

110. MAR01687, EC 1.14.15.15
   5beta-cholestane-3alpha,7alpha-diol + H+ + NADPH + O2 -> 5beta-cholestane-3alpha,7alpha,27-triol + H2O + NADP+  (mitochondria)
   Genes: CYP27A1
   Evidence: PMID 11454857

111. MAR01689, EC 1.14.15.15
   5beta-cholestane-3alpha,7alpha,27-triol + NAD+ -> 3alpha,7alpha-dihydroxy-5beta-cholestan-27-al + H+ + NADH  (mitochondria)
   Genes: CYP27A1
   Evidence: PMID 9660774

112. MAR01691, EC 1.14.13.15
   3alpha,7alpha-dihydroxy-5beta-cholestan-27-al + H2O + NADP+ -> 3alpha,7alpha-dihydroxy-5beta-cholestanate + 2 H+ + NADPH  (mitochondria)
   Genes: CYP27A1
   Evidence: PMID 9660774
   MetaNetX MNXR103542

113. 3alpha,7alpha-dihydroxy-5beta-cholestanate:CoA ligase (AMP-forming), EC 6.2.1.28, 6.2.1.7
   3alpha,7alpha-dihydroxy-5beta-cholestanate + ATP + CoA -> 25(R)DHCA-CoA + AMP + PPi  (endoplasmic reticulum)
   Genes: SLC27A5 or SLC27A2
   Evidence: PMID 10198260, 12543708, 3183523
   KEGG R08738; MetaNetX MNXR105206, MNXR108935

114. Alpha-Methylacyl Coenzyme A Racemase (Reductase), EC 5.1.99.4
   25(R)DHCA-CoA + 0.5 O2 -> H2O + 3alpha,7alpha-dihydroxy-5beta-cholest-24-enoyl-CoA  (endoplasmic reticulum)
   Genes: AMACR
   MetaNetX MNXR95798

115. 3alpha,7alpha-dihydroxy-5beta-cholestanate:CoA ligase (AMP-forming), EC 6.2.1.28, 6.2.1.7
   3alpha,7alpha-dihydroxy-5beta-cholestanate + ATP + CoA -> 25(R)DHCA-CoA + AMP + PPi  (peroxisome)
   Genes: SLC27A5 or SLC27A2
   Evidence: PMID 10198260, 12543708, 3183523
   KEGG R08738; MetaNetX MNXR105206, MNXR108935

116. 3alpha,7alpha-dihydroxy-5beta-cholestanoyl-CoA 25-epimerase, EC 5.1.99.4
   25(R)DHCA-CoA <-> 25(S)DHCA-CoA  (peroxisome)
   Genes: AMACR
   Evidence: PMID 7649182, 11060344, 10655068
   KEGG R08739; MetaNetX MNXR124748

117. MAR01704, EC 1.17.99.3
   25(S)DHCA-CoA + O2 -> 3alpha,7alpha-dihydroxy-5beta-cholest-24-enoyl-CoA + H2O2  (peroxisome)
   Genes: ACOX2
   Evidence: PMID 8943006, 8387517
   MetaNetX MNXR124227

118. (24R,25R)-3alpha,7alpha,24-trihydroxy-5beta-cholestanoyl-CoA hydro-lyase [(24E)-3alpha,7alpha-Dihydroxy-5beta-cholest-24-enoyl-CoA-forming], EC 4.2.1.107
   3alpha,7alpha-dihydroxy-5beta-cholest-24-enoyl-CoA + H2O -> (24R,25R)3alpha,7alpha,24-trihydroxy-5beta-cholestanoyl-CoA  (peroxisome)
   Genes: ACAA1 and EHHADH and HSD17B4
   Evidence: PMID 8902629
   KEGG R04809; MetaNetX MNXR123029

Subsystem: Bile acid biosynthesis